Cardiolipin Biosynthesis CL(14:0/18:2(9Z,11Z)/20:0/20:0) (SMP0661524)

Organism: Rattus norvegicus
Category: Metabolite Pathway / Metabolic
Propagated by homology from SMP0221006

Description:
Cardiolipin (CL) is an important component of the inner mitochondrial membrane where it constitutes about 20% of the total lipid composition. It is essential for the optimal function of numerous enzymes that are involved in mitochondrial energy metabolism (Wikipedia). Cardiolipin biosynthesis occurs mainly in the mitochondria, but there also exists an alternative synthesis route for CDP-diacylglycerol that takes place in the endoplasmic reticulum. This second route may supplement this pathway. All membrane-localized enzymes are coloured dark green in the image. First, dihydroxyacetone phosphate (or glycerone phosphate) from glycolysis is used by the cytosolic enzyme glycerol-3-phosphate dehydrogenase [NAD(+)] to synthesize sn-glycerol 3-phosphate. Second, the mitochondrial outer membrane enzyme glycerol-3-phosphate acyltransferase esterifies an acyl-group to the sn-1 position of sn-glycerol 3-phosphate to form 1-acyl-sn-glycerol 3-phosphate (lysophosphatidic acid or LPA). Third, the enzyme 1-acyl-sn-glycerol-3-phosphate acyltransferase converts LPA into phosphatidic acid (PA or 1,2-diacyl-sn-glycerol 3-phosphate) by esterifying an acyl-group to the sn-2 position of the glycerol backbone. PA is then transferred to the inner mitochondrial membrane to continue cardiolipin synthesis. Fourth, magnesium-dependent phosphatidate cytidylyltransferase catalyzes the conversion of PA into CDP-diacylglycerol. Fifth, CDP-diacylglycerol--glycerol-3-phosphate 3-phosphatidyltransferase synthesizes phosphatidylglycerophosphate (PGP). Sixth, phosphatidylglycerophosphatase and protein-tyrosine phosphatase dephosphorylates PGP to form phosphatidylglycerol (PG). Last, cardiolipin synthase catalyzes the synthesis of cardiolipin by transferring a phosphatidyl group from a second CDP-diacylglycerol to PG. It requires a divalent metal cation cofactor.

References:
PMID 15057822, PMID 22673903, PMID 15489334, PMID 15632090